One subsystem of Model Exported from COBRA Toolbox (emilpaulitz/PCM), a genome-scale metabolic model of an organism or community that the file does not name: 7 reactions and 6 genes.

- Adenosine 5-triphosphate + Aspartate → Adenosine 5-diphosphate + Aspartyl-4-phosphate in the chloroplast. ATP:L-aspartate 4-phosphotransferase (EC 2.7.2.4), no gene assigned.
- NADP+ + Orthophosphate + Aspartate 4-semialdehyde ⇌ NADPH + H+, proton + Aspartyl-4-phosphate in the chloroplast. L-Aspartate-4-semialdehyde:NADP+ oxidoreductase (phosphorylating) (EC 1.2.1.11), encoded by EZV62_018376.
- alpha-Ketoglutarate, 2-Oxoglutarate + Diaminopimelate ⇌ H2O, water + Glutamate + H+, proton + 2,3,4,5-Tetrahydrodipicolinate in the chloroplast. LL-2,6-diaminoheptanedioate:2-oxoglutarate aminotransferase (EC 2.6.1.83), encoded by EZV62_016785 or lcl_VAHF01000007.1_prot_TXG58956.1_1500.
- H2O, water + Glutamate + H+, proton + 2,3,4,5-Tetrahydrodipicolinate → alpha-Ketoglutarate, 2-Oxoglutarate + Diaminopimelate in the chloroplast. DAP aminotransferase (EC 2.6.1.83), encoded by EZV62_016785 or lcl_VAHF01000007.1_prot_TXG58956.1_1500. KEGG R07613.
- Diaminopimelate ⇌ meso-Diaminopimelate in the chloroplast. LL-2,6-Diaminoheptanedioate 2-epimerase (EC 5.1.1.7), encoded by EZV62_016388.
- H+, proton + meso-Diaminopimelate → CO2, carbon dioxide + Lysine in the chloroplast. DAP decarboxylase (EC 4.1.1.20), encoded by EZV62_011583. KEGG R00451.
- Pyruvate + Aspartate 4-semialdehyde → H2O, water + H+, proton + (2S,4S)-4-Hydroxy-2,3,4,5-tetrahydrodipicolinate in the chloroplast. Tetrahydrodipicolinate synthase (EC 4.3.3.7), encoded by lcl_VAHF01000001.1_prot_TXG73774.1_2353. KEGG R10147.

Subsystem: MetaCyc:L-lysine biosynthesis VI